Reactions with no subsystem in Escherichia coli str. K-12 substr. MG1655 (part 32 of 33)
Subsystem of iML1515_TGECKO (SchubertP/DeleteriousGenes), a genome-scale metabolic model of Escherichia coli str. K-12 substr. MG1655. It holds 7020 reactions and 1496 genes.

6478. conc prot P77433
   total protein pool -> Uncharacterized protein YkgG  (cytosol)
   Genes: ykgG [b0308]

6479. conc prot P05707
   total protein pool -> Sorbitol-6-phosphate 2-dehydrogenase  (cytosol)
   Genes: srlD [b2705]

6480. conc prot P0A744
   total protein pool -> Peptide methionine sulfoxide reductase MsrA  (cytosol)
   Genes: msrA [b4219]

6481. conc prot P39285
   total protein pool -> Miniconductance mechanosensitive channel MscM  (cytosol)
   Genes: mscM [b4159]

6482. conc prot P10906
   total protein pool -> sn-glycerol-3-phosphate transport system permease protein UgpE  (cytosol)
   Genes: ugpE [b3451]

6483. conc prot Q46857
   total protein pool -> 2,5-diketo-D-gluconic acid reductase A  (cytosol)
   Genes: dkgA [b3012]

6484. conc prot Q46821
   total protein pool -> Uric acid transporter UacT  (cytosol)
   Genes: uacT [b2888]

6485. conc prot P12999
   total protein pool -> Malonyl-[acyl-carrier protein] O-methyltransferase  (cytosol)
   Genes: bioC [b0777]

6486. conc prot P52074
   total protein pool -> Glycolate oxidase iron-sulfur subunit  (cytosol)
   Genes: glcF [b4467]

6487. conc prot P37028
   total protein pool -> Vitamin B12-binding protein  (cytosol)
   Genes: btuF [b0158]

6488. conc prot P0A887
   total protein pool -> Ubiquinone/menaquinone biosynthesis C-methyltransferase UbiE  (cytosol)
   Genes: ubiE [b3833]

6489. conc prot P21170
   total protein pool [cytosol] -> Biosynthetic arginine decarboxylase [periplasm]
   Genes: speA [b2938]

6490. conc prot P76558
   total protein pool -> NADP-dependent malic enzyme  (cytosol)
   Genes: maeB [b2463]

6491. conc prot P56580
   total protein pool -> PTS system glucitol/sorbitol-specific EIIB component  (cytosol)
   Genes: srlE [b2703]

6492. conc prot P0AEM9
   total protein pool -> L-cystine-binding protein TcyJ  (cytosol)
   Genes: tcyJ [b1920]

6493. conc prot P17315
   total protein pool -> Colicin I receptor  (cytosol)
   Genes: cirA [b2155]

6494. conc prot P75894
   total protein pool -> Probable malonic semialdehyde reductase RutE  (cytosol)
   Genes: rutE [b1008]

6495. conc prot P39286
   total protein pool -> Small ribosomal subunit biogenesis GTPase RsgA  (cytosol)
   Genes: rsgA [b4161]

6496. conc prot P69791
   total protein pool -> PTS system N,N'-diacetylchitobiose-specific EIIA component  (cytosol)
   Genes: chbA [b1736]

6497. conc prot P17846
   total protein pool -> Sulfite reductase [NADPH] hemoprotein beta-component  (cytosol)
   Genes: cysI [b2763]

6498. conc prot P45578
   total protein pool -> S-ribosylhomocysteine lyase  (cytosol)
   Genes: luxS [b2687]

6499. conc prot P77589
   total protein pool -> 3-(3-hydroxy-phenyl)propionate transporter  (cytosol)
   Genes: mhpT [b0353]

6500. conc prot P69902
   total protein pool -> Formyl-CoA:oxalate CoA-transferase  (cytosol)
   Genes: frc [b2374]

6501. conc prot P02925
   total protein pool -> Ribose import binding protein RbsB  (cytosol)
   Genes: rbsB [b3751]

6502. conc prot P0AEP3
   total protein pool -> UTP--glucose-1-phosphate uridylyltransferase  (cytosol)
   Genes: galU [b1236]

6503. conc prot P0AEB0
   total protein pool -> Sulfate transport system permease protein CysW  (cytosol)
   Genes: cysW [b2423]

6504. conc prot P0ABQ4
   total protein pool -> Dihydrofolate reductase  (cytosol)
   Genes: folA [b0048]

6505. conc prot P0ABN5
   total protein pool -> C4-dicarboxylate transporter DcuA  (cytosol)
   Genes: dcuA [b4138]

6506. conc prot P16700
   total protein pool -> Thiosulfate-binding protein  (cytosol)
   Genes: cysP [b2425]

6507. conc prot P0AFR9
   total protein pool -> Inner membrane ABC transporter permease protein YdcV  (cytosol)
   Genes: ydcV [b1443]

6508. conc prot P05804
   total protein pool -> Beta-glucuronidase  (cytosol)
   Genes: uidA [b1617]

6509. conc prot P0ABR5
   total protein pool -> 3-phenylpropionate/cinnamic acid dioxygenase subunit alpha  (cytosol)
   Genes: hcaE [b2538]

6510. conc prot P21517
   total protein pool -> Maltodextrin glucosidase  (cytosol)
   Genes: malZ [b0403]

6511. conc prot P31549
   total protein pool -> Thiamine transport system permease protein ThiP  (cytosol)
   Genes: thiP [b0067]

6512. conc prot P21345
   total protein pool -> Proton/glutamate-aspartate symporter  (cytosol)
   Genes: gltP [b4077]

6513. conc prot P76143
   total protein pool -> 3-hydroxy-5-phosphonooxypentane-2,4-dione thiolase  (cytosol)
   Genes: lsrF [b1517]

6514. conc prot P75799
   total protein pool -> Glutathione transport system permease protein GsiD  (cytosol)
   Genes: gsiD [b0832]

6515. conc prot P25536
   total protein pool -> dTTP/UTP pyrophosphatase  (cytosol)
   Genes: yhdE [b3248]

6516. conc prot P0AG38
   total protein pool -> Threonine efflux protein  (cytosol)
   Genes: rhtC [b3823]

6517. conc prot P39835
   total protein pool -> High-affinity gluconate transporter  (cytosol)
   Genes: gntT [b3415]

6518. conc prot P75898
   total protein pool -> Pyrimidine monooxygenase RutA  (cytosol)
   Genes: rutA [b1012]

6519. conc prot P0ACB2
   total protein pool -> Delta-aminolevulinic acid dehydratase  (cytosol)
   Genes: hemB [b0369]

6520. conc prot P27248
   total protein pool -> Aminomethyltransferase  (cytosol)
   Genes: gcvT [b2905]

6521. conc prot P23522
   total protein pool -> 5-keto-4-deoxy-D-glucarate aldolase  (cytosol)
   Genes: garL [b3126]

6522. conc prot P0AGK1
   total protein pool -> 4-hydroxybenzoate octaprenyltransferase  (cytosol)
   Genes: ubiA [b4040]

6523. conc prot P76085
   total protein pool -> Phenylacetate-coenzyme A ligase  (cytosol)
   Genes: paaK [b1398]

6524. conc prot P09158
   total protein pool -> Polyamine aminopropyltransferase  (cytosol)
   Genes: speE [b0121]

6525. conc prot P77329
   total protein pool -> Hydrogenase-4 component G  (cytosol)
   Genes: hyfG [b2487]

6526. conc prot P69924
   total protein pool -> Ribonucleoside-diphosphate reductase 1 subunit beta  (cytosol)
   Genes: nrdB [b2235]

6527. conc prot P0AAI9
   total protein pool -> Malonyl CoA-acyl carrier protein transacylase  (cytosol)
   Genes: fabD [b1092]

6528. conc prot P77334
   total protein pool -> Cyclic di-GMP phosphodiesterase PdeR  (cytosol)
   Genes: pdeR [b1285]

6529. conc prot P32141
   total protein pool -> Sulfofructosephosphate aldolase  (cytosol)
   Genes: yihT [b3881]

6530. conc prot P33022
   total protein pool -> Pyrimidine-specific ribonucleoside hydrolase RihB  (cytosol)
   Genes: rihB [b2162]

6531. conc prot P30860
   total protein pool -> ABC transporter arginine-binding protein 1  (cytosol)
   Genes: artJ [b0860]

6532. conc prot P31142
   total protein pool -> 3-mercaptopyruvate sulfurtransferase  (cytosol)
   Genes: sseA [b2521]

6533. conc prot P0A6D5
   total protein pool -> Quinate/shikimate dehydrogenase  (cytosol)
   Genes: ydiB [b1692]

6534. conc prot P37313
   total protein pool -> Dipeptide transport ATP-binding protein DppF  (cytosol)
   Genes: dppF [b3540]

6535. conc prot P19318
   total protein pool -> Respiratory nitrate reductase 2 beta chain  (cytosol)
   Genes: narY [b1467]

6536. conc prot P30748
   total protein pool -> Molybdopterin synthase sulfur carrier subunit  (cytosol)
   Genes: moaD [b0784]

6537. conc prot P09373
   total protein pool -> Formate acetyltransferase 1  (cytosol)
   Genes: pflB [b0903]

6538. conc prot P76440
   total protein pool -> NAD-dependent dihydropyrimidine dehydrogenase subunit PreT  (cytosol)
   Genes: preT [b2146]

6539. conc prot P0AFM2
   total protein pool -> Glycine betaine/proline betaine-binding periplasmic protein  (cytosol)
   Genes: proX [b2679]

6540. conc prot P0AGD3
   total protein pool -> Superoxide dismutase [Fe]  (cytosol)
   Genes: sodB [b1656]

6541. conc prot P69739
   total protein pool -> Hydrogenase-1 small chain  (cytosol)
   Genes: hyaA [b0972]

6542. conc prot P00722
   total protein pool -> Beta-galactosidase  (cytosol)
   Genes: lacZ [b0344]

6543. conc prot P00861
   total protein pool -> Diaminopimelate decarboxylase  (cytosol)
   Genes: lysA [b2838]

6544. conc prot P0C0S1
   total protein pool -> Small-conductance mechanosensitive channel  (cytosol)
   Genes: mscS [b2924]

6545. conc prot P22939
   total protein pool -> Farnesyl diphosphate synthase  (cytosol)
   Genes: ispA [b0421]

6546. conc prot P06959
   total protein pool -> Dihydrolipoyllysine-residue acetyltransferase component of pyruvate dehydrogenase complex  (cytosol)
   Genes: aceF [b0115]

6547. conc prot P0ADV1
   total protein pool -> Lipopolysaccharide export system protein LptA  (cytosol)
   Genes: lptA [b3200]

6548. conc prot P75892
   total protein pool -> Putative pyrimidine permease RutG  (cytosol)
   Genes: rutG [b1006]

6549. conc prot P0AB91
   total protein pool -> Phospho-2-dehydro-3-deoxyheptonate aldolase, Phe-sensitive  (cytosol)
   Genes: aroG [b0754]

6550. conc prot P00562
   total protein pool -> Bifunctional aspartokinase/homoserine dehydrogenase 2  (cytosol)
   Genes: metL [b3940]

6551. conc prot P0AE22
   total protein pool [cytosol] -> Class B acid phosphatase [periplasm]
   Genes: aphA [b4055]

6552. conc prot P0AEL0
   total protein pool -> Formate dehydrogenase, cytochrome b556(fdo) subunit  (cytosol)
   Genes: fdoI [b3892]

6553. conc prot P52061
   total protein pool -> dITP/XTP pyrophosphatase  (cytosol)
   Genes: rdgB [b2954]

6554. conc prot Q47537
   total protein pool -> Taurine-binding periplasmic protein  (cytosol)
   Genes: tauA [b0365]

6555. conc prot P77467
   total protein pool -> 1,2-epoxyphenylacetyl-CoA isomerase  (cytosol)
   Genes: paaG [b1394]

6556. conc prot P0AC35
   total protein pool -> L(+)-tartrate dehydratase subunit beta  (cytosol)
   Genes: ttdB [b3062]

6557. conc prot P33602
   total protein pool -> NADH-quinone oxidoreductase subunit G  (cytosol)
   Genes: nuoG [b2283]

6558. conc prot P0AEP9
   total protein pool -> Glycolate oxidase subunit GlcD  (cytosol)
   Genes: glcD [b2979]

6559. conc prot P60546
   total protein pool -> Guanylate kinase  (cytosol)
   Genes: gmk [b3648]

6560. conc prot P33221
   total protein pool -> Formate-dependent phosphoribosylglycinamide formyltransferase  (cytosol)
   Genes: purT [b1849]

6561. conc prot P39411
   total protein pool -> Inosine/xanthosine triphosphatase  (cytosol)
   Genes: yjjX [b4394]

6562. conc prot P69741
   total protein pool -> Hydrogenase-2 small chain  (cytosol)
   Genes: hybO [b2997]

6563. conc prot P21151
   total protein pool -> 3-ketoacyl-CoA thiolase FadA  (cytosol)
   Genes: fadA [b3845]

6564. conc prot P0ABD5
   total protein pool -> Acetyl-coenzyme A carboxylase carboxyl transferase subunit alpha  (cytosol)
   Genes: accA [b0185]

6565. conc prot P02916
   total protein pool -> Maltose/maltodextrin transport system permease protein MalF  (cytosol)
   Genes: malF [b4033]

6566. conc prot P06282
   total protein pool -> CDP-diacylglycerol pyrophosphatase  (cytosol)
   Genes: cdh [b3918]

6567. conc prot P18956
   total protein pool [cytosol] -> Glutathione hydrolase proenzyme [periplasm]
   Genes: ggt [b3447]

6568. conc prot P00936
   total protein pool -> Adenylate cyclase  (cytosol)
   Genes: cyaA [b3806]

6569. conc prot P77256
   total protein pool -> NADH-specific methylglyoxal reductase  (cytosol)
   Genes: ydjG [b1771]

6570. conc prot P50457
   total protein pool -> 4-aminobutyrate aminotransferase PuuE  (cytosol)
   Genes: puuE [b1302]

6571. conc prot P0A8Y1
   total protein pool -> Pyrimidine 5'-nucleotidase YjjG  (cytosol)
   Genes: yjjG [b4374]

6572. conc prot P11349
   total protein pool -> Respiratory nitrate reductase 1 beta chain  (cytosol)
   Genes: narH [b1225]

6573. conc prot P0ABI4
   total protein pool -> Magnesium transport protein CorA  (cytosol)
   Genes: corA [b3816]

6574. conc prot P39276
   total protein pool -> Dipeptide and tripeptide permease C  (cytosol)
   Genes: dtpC [b4130]

6575. conc prot P33594
   total protein pool -> Nickel import ATP-binding protein NikE  (cytosol)
   Genes: nikE [b3480]

6576. conc prot P46481
   total protein pool -> p-hydroxybenzoic acid efflux pump subunit AaeB  (cytosol)
   Genes: aaeB [b3240]

6577. conc prot P17444
   total protein pool -> Oxygen-dependent choline dehydrogenase  (cytosol)
   Genes: betA [b0311]

6578. conc prot P75757
   total protein pool -> Zinc transporter ZitB  (cytosol)
   Genes: zitB [b0752]

6579. conc prot P32125
   total protein pool -> Molybdopterin-guanine dinucleotide biosynthesis adapter protein  (cytosol)
   Genes: mobB [b3856]

6580. conc prot P76145
   total protein pool -> Trans-aconitate 2-methyltransferase  (cytosol)
   Genes: tam [b1519]

6581. conc prot P0A9N4
   total protein pool -> Pyruvate formate-lyase 1-activating enzyme  (cytosol)
   Genes: pflA [b0902]

6582. conc prot P27829
   total protein pool -> UDP-N-acetyl-D-mannosamine dehydrogenase  (cytosol)
   Genes: wecC [b3787]

6583. conc prot P0C8K0
   total protein pool -> D-tagatose-1,6-bisphosphate aldolase subunit KbaZ  (cytosol)
   Genes: kbaZ [b3132]

6584. conc prot P27129
   total protein pool -> Lipopolysaccharide 1,2-glucosyltransferase  (cytosol)
   Genes: waaJ [b3626]

6585. conc prot P39328
   total protein pool -> Galactofuranose transporter permease protein YtfT  (cytosol)
   Genes: ytfT [b4230]

6586. conc prot P09394
   total protein pool [cytosol] -> Glycerophosphodiester phosphodiesterase, periplasmic [periplasm]
   Genes: glpQ [b2239]

6587. conc prot P0A9M2
   total protein pool -> Hypoxanthine phosphoribosyltransferase  (cytosol)
   Genes: hpt [b0125]

6588. conc prot P0AEJ6
   total protein pool -> Ethanolamine ammonia-lyase large subunit  (cytosol)
   Genes: eutB [b2441]

6589. conc prot P32169
   total protein pool -> Rhamnulose-1-phosphate aldolase  (cytosol)
   Genes: rhaD [b3902]

6590. conc prot P0AB93
   total protein pool -> Arsenical pump membrane protein  (cytosol)
   Genes: arsB [b3502]

6591. conc prot P31658
   total protein pool -> Protein/nucleic acid deglycase 1  (cytosol)
   Genes: hchA [b1967]

6592. conc prot P0ABK9
   total protein pool -> Cytochrome c-552  (cytosol)
   Genes: nrfA [b4070]

6593. conc prot P06989
   total protein pool -> Histidine biosynthesis bifunctional protein HisIE [Includes: Phosphoribosyl-AMP cyclohydrolase  (cytosol)
   Genes: hisI [b2026]

6594. conc prot P0AB77
   total protein pool -> 2-amino-3-ketobutyrate coenzyme A ligase  (cytosol)
   Genes: kbl [b3617]

6595. conc prot P16691
   total protein pool -> Aminoalkylphosphonate N-acetyltransferase  (cytosol)
   Genes: phnO [b4093]

6596. conc prot P06996
   total protein pool [cytosol] -> Outer membrane porin C [extracellular space]
   Genes: ompC [b2215]

6597. conc prot P17583
   total protein pool -> Cyanate transport protein CynX  (cytosol)
   Genes: cynX [b0341]

6598. conc prot P18843
   total protein pool -> NH(3)-dependent NAD(+) synthetase  (cytosol)
   Genes: nadE [b1740]

6599. conc prot P0AGE6
   total protein pool -> Quinone reductase  (cytosol)
   Genes: yieF [b3713]

6600. conc prot P13029
   total protein pool -> Catalase-peroxidase  (cytosol)
   Genes: katG [b3942]

6601. conc prot P21514
   total protein pool -> Cyclic di-GMP phosphodiesterase PdeL  (cytosol)
   Genes: pdeL [b0315]

6602. conc prot P77580
   total protein pool -> Acetaldehyde dehydrogenase  (cytosol)
   Genes: mhpF [b0351]

6603. conc prot P77581
   total protein pool -> Succinylornithine transaminase  (cytosol)
   Genes: astC [b1748]

6604. conc prot Q46851
   total protein pool -> L-glyceraldehyde 3-phosphate reductase  (cytosol)
   Genes: gpr [b3001]

6605. conc prot P39208
   total protein pool -> Thermosensitive gluconokinase  (cytosol)
   Genes: idnK [b4268]

6606. conc prot P0AC96
   total protein pool -> Low-affinity gluconate transporter  (cytosol)
   Genes: gntU [b4476]

6607. conc prot P69828
   total protein pool -> PTS system galactitol-specific EIIA component  (cytosol)
   Genes: gatA [b2094]

6608. conc prot P0ABA4
   total protein pool -> ATP synthase subunit delta  (cytosol)
   Genes: atpH [b3735]

6609. conc prot P07001
   total protein pool -> NAD(P) transhydrogenase subunit alpha  (cytosol)
   Genes: pntA [b1603]

6610. conc prot P76473
   total protein pool [cytosol] -> Undecaprenyl phosphate-alpha-4-amino-4-deoxy-L-arabinose arabinosyl transferase [periplasm]
   Genes: arnT [b2257]

6611. conc prot P0AE08
   total protein pool -> Alkyl hydroperoxide reductase C  (cytosol)
   Genes: ahpC [b0605]

6612. conc prot P15977
   total protein pool -> 4-alpha-glucanotransferase  (cytosol)
   Genes: malQ [b3416]

6613. conc prot P10908
   total protein pool -> Glycerophosphodiester phosphodiesterase, cytoplasmic  (cytosol)
   Genes: ugpQ [b3449]

6614. conc prot P0AFE4
   total protein pool -> NADH-quinone oxidoreductase subunit K  (cytosol)
   Genes: nuoK [b2279]

6615. conc prot P0A6H8
   total protein pool [cytosol] -> Cardiolipin synthase A [periplasm]
   Genes: clsA [b1249]

6616. conc prot P25534
   total protein pool -> 2-octaprenyl-6-methoxyphenol hydroxylase  (cytosol)
   Genes: ubiH [b2907]

6617. conc prot P41409
   total protein pool -> Pyrimidine-specific ribonucleoside hydrolase RihA  (cytosol)
   Genes: rihA [b0651]

6618. conc prot P77453
   total protein pool -> Hydrogenase-4 component J  (cytosol)
   Genes: hyfJ [b2490]

6619. conc prot P76142
   total protein pool -> Autoinducer 2-binding protein LsrB  (cytosol)
   Genes: lsrB [b1516]

6620. conc prot P69824
   total protein pool -> Mannitol-specific cryptic phosphotransferase enzyme IIA component  (cytosol)
   Genes: cmtB [b2934]

6621. conc prot Q46893
   total protein pool -> 2-C-methyl-D-erythritol 4-phosphate cytidylyltransferase  (cytosol)
   Genes: ispD [b2747]

6622. conc prot P76077
   total protein pool -> 1,2-phenylacetyl-CoA epoxidase, subunit A  (cytosol)
   Genes: paaA [b1388]

6623. conc prot P0ABA6
   total protein pool -> ATP synthase gamma chain  (cytosol)
   Genes: atpG [b3733]

6624. conc prot P27300
   total protein pool -> Tetraacyldisaccharide 4'-kinase  (cytosol)
   Genes: lpxK [b0915]

6625. conc prot P64550
   total protein pool -> L-alanine exporter AlaE  (cytosol)
   Genes: alaE [b2670]

6626. conc prot P17109
   total protein pool -> 2-succinyl-5-enolpyruvyl-6-hydroxy-3-cyclohexene-1-carboxylate synthase  (cytosol)
   Genes: menD [b2264]

6627. conc prot P76081
   total protein pool -> 1,2-phenylacetyl-CoA epoxidase, subunit E  (cytosol)
   Genes: paaE [b1392]

6628. conc prot P77671
   total protein pool -> Allantoinase  (cytosol)
   Genes: allB [b0512]

6629. conc prot P27302
   total protein pool -> Transketolase 1  (cytosol)
   Genes: tktA [b2935]

6630. conc prot P37128
   total protein pool -> GDP-mannose pyrophosphatase  (cytosol)
   Genes: nudK [b2467]

6631. conc prot P45562
   total protein pool -> Xanthosine permease  (cytosol)
   Genes: xapB [b2406]

6632. conc prot P76460
   total protein pool -> Putative short-chain fatty acid transporter  (cytosol)
   Genes: atoE [b2223]

6633. conc prot Q93K97
   total protein pool -> ADP-ribose pyrophosphatase  (cytosol)
   Genes: nudF [b3034]

6634. conc prot P0A712
   total protein pool -> 2-keto-3-deoxygluconate permease  (cytosol)
   Genes: kdgT [b3909]

6635. conc prot P0AG82
   total protein pool -> Phosphate-binding protein PstS  (cytosol)
   Genes: pstS [b3728]

6636. conc prot P14081
   total protein pool -> Selenocysteine-specific elongation factor  (cytosol)
   Genes: selB [b3590]

6637. conc prot P46859
   total protein pool -> Thermoresistant gluconokinase  (cytosol)
   Genes: gntK [b3437]

6638. conc prot P0AEZ7
   total protein pool [cytosol] -> Membrane-bound lytic murein transglycosylase D [periplasm]
   Genes: mltD [b0211]

6639. conc prot P0AFR2
   total protein pool -> C4-dicarboxylic acid transporter DauA  (cytosol)
   Genes: dauA [b1206]

6640. conc prot P0ABU7
   total protein pool -> Biopolymer transport protein ExbB  (cytosol)
   Genes: exbB [b3006]

6641. conc prot P60061
   total protein pool -> Arginine/agmatine antiporter  (cytosol)
   Genes: adiC [b4115]

6642. conc prot P30136
   total protein pool -> Phosphomethylpyrimidine synthase  (cytosol)
   Genes: thiC [b3994]

6643. conc prot P0A840
   total protein pool -> 5'/3'-nucleotidase SurE  (cytosol)
   Genes: umpG [b2744]

6644. conc prot P05847
   total protein pool -> L(+)-tartrate dehydratase subunit alpha  (cytosol)
   Genes: ttdA [b3061]

6645. conc prot P69506
   total protein pool -> Iron-sulfur cluster repair protein YtfE  (cytosol)
   Genes: ytfE [b4209]

6646. conc prot P08192
   total protein pool -> Dihydrofolate synthase/folylpolyglutamate synthase  (cytosol)
   Genes: folC [b2315]

6647. conc prot P76251
   total protein pool -> D-malate dehydrogenase  (cytosol)
   Genes: dmlA [b1800]

6648. conc prot P09029
   total protein pool -> N5-carboxyaminoimidazole ribonucleotide synthase  (cytosol)
   Genes: purK [b0522]

6649. conc prot P0A953
   total protein pool -> 3-oxoacyl-[acyl-carrier-protein] synthase 1  (cytosol)
   Genes: fabB [b2323]

6650. conc prot P0AG78
   total protein pool -> Sulfate-binding protein  (cytosol)
   Genes: sbp [b3917]

6651. conc prot P68699
   total protein pool -> ATP synthase subunit c  (cytosol)
   Genes: atpE [b3737]

6652. conc prot P36548
   total protein pool [cytosol] -> N-acetylmuramoyl-L-alanine amidase AmiA [periplasm]
   Genes: amiA [b2435]

6653. conc prot P0AAG3
   total protein pool -> Glutamate/aspartate import ATP-binding protein GltL  (cytosol)
   Genes: gltL [b0652]

6654. conc prot P15067
   total protein pool -> Glycogen debranching enzyme  (cytosol)
   Genes: glgX [b3431]

6655. conc prot P0ADI4
   total protein pool -> Enterobactin synthase component B  (cytosol)
   Genes: entB [b0595]

6656. conc prot P77795
   total protein pool -> Uncharacterized ABC transporter ATP-binding protein YdcT  (cytosol)
   Genes: ydcT [b1441]

6657. conc prot P06129
   total protein pool -> Vitamin B12 transporter BtuB  (cytosol)
   Genes: btuB [b3966]

6658. conc prot P0A761
   total protein pool -> Putative N-acetylmannosamine-6-phosphate 2-epimerase  (cytosol)
   Genes: nanE [b3223]

6659. conc prot P37692
   total protein pool -> Lipopolysaccharide heptosyltransferase 2  (cytosol)
   Genes: waaF [b3620]

6660. conc prot P26281
   total protein pool -> 2-amino-4-hydroxy-6-hydroxymethyldihydropteridine pyrophosphokinase  (cytosol)
   Genes: folK [b0142]

6661. conc prot P19636
   total protein pool -> Ethanolamine ammonia-lyase small subunit  (cytosol)
   Genes: eutC [b2440]

6662. conc prot P45425
   total protein pool -> N-acetylmannosamine kinase  (cytosol)
   Genes: nanK [b3222]

6663. conc prot P0A877
   total protein pool -> Tryptophan synthase alpha chain  (cytosol)
   Genes: trpA [b1260]

6664. conc prot P08204
   total protein pool -> Ribulokinase  (cytosol)
   Genes: araB [b0063]

6665. conc prot P0AE74
   total protein pool -> Citrate/succinate antiporter  (cytosol)
   Genes: citT [b0612]

6666. conc prot P23847
   total protein pool -> Dipeptide-binding protein  (cytosol)
   Genes: dppA [b3544]

6667. conc prot P77247
   total protein pool -> Hexitol phosphatase B  (cytosol)
   Genes: hxpB [b1727]

6668. conc prot P24183
   total protein pool -> Formate dehydrogenase, nitrate-inducible, major subunit  (cytosol)
   Genes: fdnG [b1474]

6669. conc prot P00448
   total protein pool -> Superoxide dismutase [Mn]  (cytosol)
   Genes: sodA [b3908]

6670. conc prot P0AD68
   total protein pool [cytosol] -> Peptidoglycan D,D-transpeptidase FtsI [periplasm]
   Genes: ftsI [b0084]

6671. conc prot P0AEF8
   total protein pool -> Dipeptide transport system permease protein DppB  (cytosol)
   Genes: dppB [b3543]

6672. conc prot P80645
   total protein pool -> Alkanesulfonate monooxygenase  (cytosol)
   Genes: ssuD [b0935]

6673. conc prot P54745
   total protein pool -> PTS system 2-O-alpha-mannosyl-D-glycerate-specific EIIABC component  (cytosol)
   Genes: mngA [b0731]

6674. conc prot P39451
   total protein pool -> Alcohol dehydrogenase, propanol-preferring  (cytosol)
   Genes: adhP [b1478]

6675. conc prot P0AAC8
   total protein pool -> Iron-binding protein IscA  (cytosol)
   Genes: iscA [b2528]

6676. conc prot P76472
   total protein pool -> Probable 4-deoxy-4-formamido-L-arabinose-phosphoundecaprenol deformylase ArnD  (cytosol)
   Genes: arnD [b2256]

6677. conc prot P0A9N8
   total protein pool -> Anaerobic ribonucleoside-triphosphate reductase-activating protein  (cytosol)
   Genes: nrdG [b4237]

6678. conc prot P76190
   total protein pool [cytosol] -> Murein DD-endopeptidase MepH [periplasm]
   Genes: mepH [b1655]

6679. conc prot P24180
   total protein pool -> Multidrug export protein AcrE  (cytosol)
   Genes: acrE [b3265]

6680. conc prot P16685
   total protein pool -> Alpha-D-ribose 1-methylphosphonate 5-triphosphate synthase subunit PhnG  (cytosol)
   Genes: phnG [b4101]

6681. conc prot P12008
   total protein pool -> Chorismate synthase  (cytosol)
   Genes: aroC [b2329]

6682. conc prot P76474
   total protein pool -> Probable 4-amino-4-deoxy-L-arabinose-phosphoundecaprenol flippase subunit ArnF  (cytosol)
   Genes: arnF [b2258]

6683. conc prot P0ABD8
   total protein pool -> Biotin carboxyl carrier protein of acetyl-CoA carboxylase  (cytosol)
   Genes: accB [b3255]

6684. conc prot P15640
   total protein pool -> Phosphoribosylamine--glycine ligase  (cytosol)
   Genes: purD [b4005]

6685. conc prot P78061
   total protein pool -> Gamma-glutamylputrescine synthetase PuuA  (cytosol)
   Genes: puuA [b1297]

6686. conc prot Q47142
   total protein pool -> Probable 3-phenylpropionic acid transporter  (cytosol)
   Genes: hcaT [b2536]

6687. conc prot P0AEU3
   total protein pool -> Histidine/lysine/arginine/ornithine transport system permease protein HisM  (cytosol)
   Genes: hisM [b2307]

6688. conc prot P16433
   total protein pool -> Formate hydrogenlyase subunit 7  (cytosol)
   Genes: hycG [b2719]

6689. conc prot P37674
   total protein pool -> 2,3-diketo-L-gulonate TRAP transporter small permease protein YiaM  (cytosol)
   Genes: yiaM [b3577]

6690. conc prot P0A6C5
   total protein pool -> Amino-acid acetyltransferase  (cytosol)
   Genes: argA [b2818]

6691. conc prot P07023
   total protein pool -> T-protein [Includes: Chorismate mutase  (cytosol)
   Genes: tyrA [b2600]

6692. conc prot P0AEQ3
   total protein pool -> Glutamine-binding periplasmic protein  (cytosol)
   Genes: glnH [b0811]

6693. conc prot P0A799
   total protein pool -> Phosphoglycerate kinase  (cytosol)
   Genes: pgk [b2926]

6694. conc prot P76316
   total protein pool -> D-cysteine desulfhydrase  (cytosol)
   Genes: dcyD [b1919]

6695. conc prot P0ABE9
   total protein pool -> Carbonic anhydrase 1  (cytosol)
   Genes: cynT [b0339]

6696. conc prot P0AFH6
   total protein pool -> Oligopeptide transport system permease protein OppC  (cytosol)
   Genes: oppC [b1245]

6697. conc prot P77215
   total protein pool -> L-rhamnonate dehydratase  (cytosol)
   Genes: rhmD [b2247]

6698. conc prot P42630
   total protein pool -> L-serine dehydratase TdcG  (cytosol)
   Genes: tdcG [b4471]

6699. conc prot Q46871
   total protein pool -> NADPH-dependent ferric-chelate reductase  (cytosol)
   Genes: nfeF [b3070]

6700. conc prot P0A9T0
   total protein pool -> D-3-phosphoglycerate dehydrogenase  (cytosol)
   Genes: serA [b2913]

6701. conc prot P27833
   total protein pool -> dTDP-4-amino-4,6-dideoxygalactose transaminase  (cytosol)
   Genes: wecE [b3791]

6702. conc prot P11868
   total protein pool -> Propionate kinase  (cytosol)
   Genes: tdcD [b3115]

6703. conc prot P0AAT4
   total protein pool -> Miniconductance mechanosensitive channel YbdG  (cytosol)
   Genes: ybdG [b0577]

6704. conc prot P37677
   total protein pool -> L-xylulose/3-keto-L-gulonate kinase  (cytosol)
   Genes: lyxK [b3580]

6705. conc prot P31806
   total protein pool -> Bifunctional NAD(P)H-hydrate repair enzyme Nnr  (cytosol)
   Genes: nnr [b4167]

6706. conc prot P42632
   total protein pool -> PFL-like enzyme TdcE  (cytosol)
   Genes: tdcE [b3114]

6707. conc prot P10346
   total protein pool -> Glutamine transport ATP-binding protein GlnQ  (cytosol)
   Genes: glnQ [b0809]

6708. conc prot P0A722
   total protein pool -> Acyl-[acyl-carrier-protein]--UDP-N-acetylglucosamine O-acyltransferase  (cytosol)
   Genes: lpxA [b0181]

6709. conc prot P0AEW4
   total protein pool -> 3',5'-cyclic adenosine monophosphate phosphodiesterase CpdA  (cytosol)
   Genes: cpdA [b3032]

6710. conc prot P27278
   total protein pool -> Trifunctional NAD biosynthesis/regulator protein NadR [Includes: Transcriptional regulator NadR; Nicotinamide mononucleotide adenylyltransferase  (cytosol)
   Genes: nadR [b4390]

6711. conc prot P51025
   total protein pool -> S-formylglutathione hydrolase FrmB  (cytosol)
   Genes: frmB [b0355]

6712. conc prot P0A6T1
   total protein pool -> Glucose-6-phosphate isomerase  (cytosol)
   Genes: pgi [b4025]

6713. conc prot P0AD96
   total protein pool -> Leu/Ile/Val-binding protein  (cytosol)
   Genes: livJ [b3460]

6714. conc prot P37339
   total protein pool -> L-2-hydroxyglutarate dehydrogenase  (cytosol)
   Genes: lhgD [b2660]

6715. conc prot P0A6W0
   total protein pool -> Glutaminase 2  (cytosol)
   Genes: glsB [b1524]

6716. conc prot P0AGG2
   total protein pool -> Acyl-CoA thioesterase 2  (cytosol)
   Genes: tesB [b0452]

6717. conc prot P09551
   total protein pool -> Lysine/arginine/ornithine-binding periplasmic protein  (cytosol)
   Genes: argT [b2310]

6718. conc prot P0C960
   total protein pool [cytosol] -> Endo-type membrane-bound lytic murein transglycosylase A [periplasm]
   Genes: emtA [b1193]

6719. conc prot P68066
   total protein pool -> Autonomous glycyl radical cofactor  (cytosol)
   Genes: grcA [b2579]

6720. conc prot P76037
   total protein pool -> Putrescine importer PuuP  (cytosol)
   Genes: puuP [b1296]

6721. conc prot P54746
   total protein pool -> Mannosylglycerate hydrolase  (cytosol)
   Genes: mngB [b0732]

6722. conc prot P31550
   total protein pool -> Thiamine-binding periplasmic protein  (cytosol)
   Genes: thiB [b0068]

6723. conc prot P0ABJ6
   total protein pool -> Cytochrome bo(3) ubiquinol oxidase subunit 4  (cytosol)
   Genes: cyoD [b0429]

6724. conc prot P0AFI0
   total protein pool -> Oxalyl-CoA decarboxylase  (cytosol)
   Genes: oxc [b2373]

6725. conc prot P32705
   total protein pool -> Cation/acetate symporter ActP  (cytosol)
   Genes: actP [b4067]

6726. conc prot P75897
   total protein pool -> Ureidoacrylate amidohydrolase RutB  (cytosol)
   Genes: rutB [b1011]

6727. conc prot P0AA67
   total protein pool -> Threonine/homoserine exporter RhtA  (cytosol)
   Genes: rhtA [b0813]

6728. conc prot P31553
   total protein pool -> L-carnitine/gamma-butyrobetaine antiporter  (cytosol)
   Genes: caiT [b0040]

6729. conc prot P06720
   total protein pool -> Alpha-galactosidase  (cytosol)
   Genes: melA [b4119]

6730. conc prot P0ABL1
   total protein pool -> Cytochrome c-type protein NrfB  (cytosol)
   Genes: nrfB [b4071]

6731. conc prot P76630
   total protein pool -> Inner membrane protein YgaZ  (cytosol)
   Genes: ygaZ [b2682]

6732. conc prot P0A7E9
   total protein pool -> Uridylate kinase  (cytosol)
   Genes: pyrH [b0171]

6733. conc prot P33024
   total protein pool -> Putative pseudouridine transporter  (cytosol)
   Genes: psuT [b2164]

6734. conc prot P09152
   total protein pool -> Respiratory nitrate reductase 1 alpha chain  (cytosol)
   Genes: narG [b1224]

6735. conc prot P76503
   total protein pool -> 3-ketoacyl-CoA thiolase FadI  (cytosol)
   Genes: fadI [b2342]

6736. conc prot P07623
   total protein pool -> Homoserine O-succinyltransferase  (cytosol)
   Genes: metA [b4013]

6737. conc prot Q46916
   total protein pool -> Probable galactarate/D-glucarate transporter GudP  (cytosol)
   Genes: gudP [b2789]

6738. conc prot P39452
   total protein pool -> Ribonucleoside-diphosphate reductase 2 subunit alpha  (cytosol)
   Genes: nrdE [b2675]

6739. conc prot P31552
   total protein pool -> Crotonobetaine/carnitine--CoA ligase  (cytosol)
   Genes: caiC [b0037]

6740. conc prot P0A867
   total protein pool -> Transaldolase A  (cytosol)
   Genes: talA [b2464]

6741. conc prot P27250
   total protein pool -> Aldehyde reductase Ahr  (cytosol)
   Genes: ahr [b4269]

6742. conc prot P0AF26
   total protein pool -> Nitrate reductase molybdenum cofactor assembly chaperone NarJ  (cytosol)
   Genes: narJ [b1226]

6743. conc prot O32583
   total protein pool -> Sulfur carrier protein ThiS  (cytosol)
   Genes: thiS [b4407]

6744. conc prot P0AE37
   total protein pool -> Arginine N-succinyltransferase  (cytosol)
   Genes: astA [b1747]

6745. conc prot P0A927
   total protein pool [cytosol] -> Nucleoside-specific channel-forming protein Tsx [extracellular space]
   Genes: tsx [b0411]

6746. conc prot P0AAI1
   total protein pool -> Aliphatic sulfonates import ATP-binding protein SsuB  (cytosol)
   Genes: ssuB [b0933]

6747. conc prot P00893
   total protein pool -> Acetolactate synthase isozyme 3 large subunit  (cytosol)
   Genes: ilvI [b0077]

6748. conc prot P33599
   total protein pool -> NADH-quinone oxidoreductase subunit C/D  (cytosol)
   Genes: nuoC [b2286]

6749. conc prot P21156
   total protein pool -> Sulfate adenylyltransferase subunit 2  (cytosol)
   Genes: cysD [b2752]

6750. conc prot P32718
   total protein pool -> D-allose kinase  (cytosol)
   Genes: alsK [b4084]

6751. conc prot P77374
   total protein pool -> Putative dimethyl sulfoxide reductase chain YnfE  (cytosol)
   Genes: ynfE [b1587]

6752. conc prot P0A754
   total protein pool -> Glutathione-regulated potassium-efflux system ancillary protein KefF  (cytosol)
   Genes: kefF [b0046]

6753. conc prot P0AAH4
   total protein pool -> Putrescine export system ATP-binding protein SapD  (cytosol)
   Genes: sapD [b1291]

6754. conc prot P0AE26
   total protein pool -> L-arabinose transport system permease protein AraH  (cytosol)
   Genes: araH [b4460]

6755. conc prot P36938
   total protein pool -> Phosphoglucomutase  (cytosol)
   Genes: pgm [b0688]

6756. conc prot P00370
   total protein pool -> NADP-specific glutamate dehydrogenase  (cytosol)
   Genes: gdhA [b1761]

6757. conc prot P32055
   total protein pool -> GDP-L-fucose synthase  (cytosol)
   Genes: fcl [b2052]

6758. conc prot P0AB71
   total protein pool -> Fructose-bisphosphate aldolase class 2  (cytosol)
   Genes: fbaA [b2925]

6759. conc prot P31551
   total protein pool -> Carnitinyl-CoA dehydratase  (cytosol)
   Genes: caiD [b0036]

6760. conc prot P32056
   total protein pool -> GDP-mannose mannosyl hydrolase  (cytosol)
   Genes: gmm [b2051]

6761. conc prot P0AEU0
   total protein pool -> Histidine-binding periplasmic protein  (cytosol)
   Genes: hisJ [b2309]

6762. conc prot P0AEW9
   total protein pool -> 1-phosphofructokinase  (cytosol)
   Genes: fruK [b2168]

6763. conc prot P39400
   total protein pool -> L-galactonate-5-dehydrogenase  (cytosol)
   Genes: lgoD [b4358]

6764. conc prot P76290
   total protein pool -> Carboxy-S-adenosyl-L-methionine synthase  (cytosol)
   Genes: cmoA [b1870]

6765. conc prot P37766
   total protein pool -> Acetate CoA-transferase YdiF  (cytosol)
   Genes: ydiF [b1694]

6766. conc prot P00904
   total protein pool -> Bifunctional protein TrpGD [Includes: Anthranilate synthase component 2  (cytosol)
   Genes: trpD [b1263]

6767. conc prot P0AA47
   total protein pool -> Low-affinity putrescine importer PlaP  (cytosol)
   Genes: plaP [b2014]

6768. conc prot P0A742
   total protein pool -> Large-conductance mechanosensitive channel  (cytosol)
   Genes: mscL [b3291]

6769. conc prot P31224
   total protein pool -> Multidrug efflux pump subunit AcrB  (cytosol)
   Genes: acrB [b0462]

6770. conc prot P22255
   total protein pool -> 3'(2'),5'-bisphosphate nucleotidase CysQ  (cytosol)
   Genes: cysQ [b4214]

6771. conc prot P75691
   total protein pool -> Aldehyde reductase YahK  (cytosol)
   Genes: yahK [b0325]

6772. conc prot P0A8F0
   total protein pool -> Uracil phosphoribosyltransferase  (cytosol)
   Genes: upp [b2498]

6773. conc prot P13001
   total protein pool -> Pimeloyl-[acyl-carrier protein] methyl ester esterase  (cytosol)
   Genes: bioH [b3412]

6774. conc prot P77781
   total protein pool -> 1,4-dihydroxy-2-naphthoyl-CoA hydrolase  (cytosol)
   Genes: menI [b1686]

6775. conc prot P76270
   total protein pool -> Free methionine-R-sulfoxide reductase  (cytosol)
   Genes: msrC [b1832]

6776. conc prot P62620
   total protein pool -> 4-hydroxy-3-methylbut-2-en-1-yl diphosphate synthase  (cytosol)
   Genes: ispG [b2515]

6777. conc prot P00946
   total protein pool -> Mannose-6-phosphate isomerase  (cytosol)
   Genes: manA [b1613]

6778. conc prot P15288
   total protein pool -> Cytosol non-specific dipeptidase  (cytosol)
   Genes: pepD [b0237]

6779. conc prot P0A9Q5
   total protein pool -> Acetyl-coenzyme A carboxylase carboxyl transferase subunit beta  (cytosol)
   Genes: accD [b2316]

6780. conc prot P08373
   total protein pool -> UDP-N-acetylenolpyruvoylglucosamine reductase  (cytosol)
   Genes: murB [b3972]

6781. conc prot P77348
   total protein pool -> Periplasmic murein peptide-binding protein MppA  (cytosol)
   Genes: mppA [b1329]

6782. conc prot P76082
   total protein pool -> 2,3-dehydroadipyl-CoA hydratase  (cytosol)
   Genes: paaF [b1393]

6783. conc prot P32099
   total protein pool -> Lipoate-protein ligase A  (cytosol)
   Genes: lplA [b4386]

6784. conc prot P0AA82
   total protein pool -> Cytosine permease  (cytosol)
   Genes: codB [b0336]

6785. conc prot P16682
   total protein pool -> Phosphonates-binding periplasmic protein  (cytosol)
   Genes: phnD [b4105]

6786. conc prot P0ABD3
   total protein pool [cytosol] -> Bacterioferritin [periplasm]
   Genes: bfr [b3336]